Glycine, serine and threonine metabolism in Homo sapiens
Subsystem of blankName (saracardoso/Metabolic_Models), a genome-scale metabolic model of Homo sapiens. It holds 63 reactions and 50 genes.

- ATP + glycerate -> 3-phospho-D-glycerate + ADP + H+ in the cytosol. MAR00457 (EC 2.7.1.31), encoded by GLYCTK. PMID 16753811, 216417, 2537226, 6252205.
- 3-phospho-D-glycerate + NAD+ <-> 3-phosphonooxypyruvate + H+ + NADH in the cytosol. MAR03839 (EC 1.1.1.95), encoded by PHGDH or UBAC2. PMID 14645240.
- 3-phosphonooxypyruvate + glutamate <-> 3-phosphoserine + AKG in the cytosol. MAR03841 (EC 2.6.1.52), encoded by PSAT1. PMID 12633500, 6089514.
- 3-phosphoserine + H2O -> Pi + serine in the cytosol. MAR03843 (EC 3.1.3.3), encoded by VPS29 or PSPH. PMID 4307821.
- serine + THF <-> 5,10-methylene-THF + glycine + H2O in the cytosol. MAR03845 (EC 2.1.2.1), encoded by SHMT1. PMID 10762066, 6821365, 8505317.
- glycine + SAM -> H+ + SAH + sarcosine in the cytosol. MAR03901 (EC 2.1.1.20), encoded by GNMT. PMID 9597750. Closed in the default model.
- formaldehyde + H+ + NADPH + sarcosine <-> dimethylglycine + H2O + NADP+ in the cytosol. MAR04700 (EC 1.5.8.4), encoded by PDPR or DMGDH.
- arginine + glycine <-> guanidinoacetate + ornithine in the cytosol. MAR04582 (EC 2.1.4.1), encoded by GATM. PMID 15465786, 9148748.
- glycine + hexanoyl-CoA -> CoA + H+ + Hexanoyl-Glycine in the cytosol. Formation of Hexanoyl-Glycine (EC 2.3.1.13), encoded by GLYAT. PMID 500826, 8283379, 22133302, 8725270. Closed in the default model.
- glycine + Suberyl Coenzyme A -> CoA + H+ + Suberyl-Glycine in the cytosol. Formation of Suberyl-Glycine (EC 2.3.1.13), encoded by GLYAT. PMID 2775902, 947635. Closed in the default model.
- serine -> H+ + NH3 + pyruvate in the cytosol. MAR03883 (EC 4.3.1.17, 4.3.1.19), encoded by SDS or SDSL or SRR. PMID 4433562.
- pyruvate + serine -> alanine + hydroxypyruvate in the cytosol. MAR04198 (EC 2.6.1.51), encoded by AGXT. PMID 10347152, 6469715.
- H2O + N-acetyl-L-alanine <-> acetate + alanine in the cytosol. MAR04199 (EC 3.5.1.14), encoded by ABHD14A-ACY1 or ACY1. PMID 9518469.
- serine -> dehydroalanine + H2O in the cytosol. MAR04200 (EC 4.3.1.17, 4.3.1.19), encoded by SDS or SDSL or SRR. PMID 4433562.
- dehydroalanine + H2O -> H+ + NH3 + pyruvate in the cytosol. MAR03974 (EC 4.3.1.17, 4.3.1.19), encoded by SDS or SDSL or SRR. PMID 15618015, 4156834.
- ATP + glycerate -> 3-phospho-D-glycerate + ADP + H+ in the mitochondria. MAR00460 (EC 2.7.1.31), encoded by GLYCTK. PMID 16753811, 216417, 2537226, 6252205.
- CoA + H+ + isobutyrylglycine -> glycine + isobutyryl-CoA in the mitochondria. MAR03750 (EC 2.3.1.13), encoded by GLYAT or GLYATL2 or GLYATL1. PMID 3707752. Closed in the default model.
- CoA + H+ + isovalerylglycine <-> glycine + isovaleryl-CoA in the mitochondria. MAR03771 (EC 2.3.1.13), encoded by GLYAT or GLYATL2 or GLYATL1. PMID 3707752.
- 2-methylbutyryl-CoA + glycine -> 2-methylbutyrylglycine + CoA + H+ in the mitochondria. MAR03782 (EC 2.3.1.13), encoded by GLYAT or GLYATL2 or GLYATL1. PMID 3707752. Closed in the default model.
- CoA + L-2-amino-3-oxobutanoic acid <-> acetyl-CoA + glycine in the mitochondria. MAR03847 (EC 2.3.1.29), encoded by GCAT.
- acetyl-CoA + glycine -> CoA + H+ + Acetyl-Glycine in the mitochondria. Acetylation of Glycine, no gene assigned. PMID 24816252.
- acetyl-CoA + threonine -> CoA + H+ + Acetyl-Threonine in the mitochondria. Acetylation of Threonine, no gene assigned. PMID 24816252. Closed in the default model.
- acetyl-CoA + homoserine -> CoA + H+ + Acetylhomoserine in the mitochondria. Acetylation of Homoserine, no gene assigned. PMID 24816252. Closed in the default model.
- glycine + H+ + succinyl-CoA -> 5-aminolevulinate + CO2 + CoA in the mitochondria. MAR04742 (EC 2.3.1.37), encoded by ALAS1 or ALAS2 or CPNE7. PMID 7592562. Closed in the default model.
- 5,10-methylene-THF + glycine + H2O <-> serine + THF in the mitochondria. MAR04792 (EC 2.1.2.1), encoded by SHMT2. PMID 10762066, 6821365, 8505317.
- S-aminomethyldihydrolipoamide + THF -> 5,10-methylene-THF + dihydrolipoamide + H+ + NH3 in the mitochondria. MAR08434 (EC 1.8.1.4, 2.1.2.10), encoded by DLD and GCSH and AMT and GLDC.
- H+ + lipoamide + NADH <-> dihydrolipoamide + NAD+ in the mitochondria. MAR06409 (EC 1.8.1.4, 2.1.2.10), encoded by DLD and GCSH and AMT and GLDC. PMID 2643922.
- S-aminomethyldihydrolipoylprotein + THF -> 5,10-methylene-THF + dihydrolipoylprotein + H+ + NH3 in the mitochondria. MAR08436 (EC 1.8.1.4, 2.1.2.10), encoded by DLD and GCSH and AMT and GLDC.
- H+ + lipoylprotein + NADH <-> dihydrolipoylprotein + NAD+ in the mitochondria. MAR08437 (EC 1.8.1.4, 2.1.2.10), encoded by DLD and GCSH and AMT and GLDC.
- glycine + H+ + lipoamide -> CO2 + S-aminomethyldihydrolipoamide in the mitochondria. MAR08433 (EC 1.8.1.4, 2.1.2.10), encoded by DLD and GCSH and AMT and GLDC.
- glycine + H+ + lipoylprotein -> CO2 + S-aminomethyldihydrolipoylprotein in the mitochondria. MAR08435 (EC 1.4.4.2), encoded by DLD and GCSH and AMT and GLDC.
- glycine + propanoyl-CoA -> CoA + H+ + Propionyl-Glycine in the mitochondria. Formation of Propionyl-Glycine (EC 2.3.1.13), encoded by GLYAT. Closed in the default model.
- glycine + tiglyl-CoA -> CoA + H+ + Tiglyl Glycine in the mitochondria. Formation of Tiglylglycine (EC 2.3.1.13), encoded by GLYAT. Closed in the default model.
- 3-methylcrotonyl-CoA + FADH2 <-> FAD + isovaleryl-CoA in the mitochondria. MAR03770 (EC 1.3.8.5), encoded by ACADSB.
- FADH2 + methacrylyl-CoA <-> FAD + isobutyryl-CoA in the mitochondria. MAR03752 (EC 1.3.8.5), encoded by ACADSB.
- 3-methylcrotonoylglycine + CoA + H+ -> 3-methylcrotonyl-CoA + glycine in the mitochondria. MAR03772 (EC 2.3.1.13), encoded by GLYAT or GLYATL2 or GLYATL1. PMID 657530, 11406611. Closed in the default model.
- 2-methylbutyryl-CoA + FAD <-> FADH2 + tiglyl-CoA in the mitochondria. MAR03784 (EC 1.3.8.5), encoded by ACADSB.
- H2O + O2 + sarcosine -> formaldehyde + glycine + H2O2 in the peroxisome. MAR03849 (EC 1.5.3.1, 1.5.99.1), encoded by SARDH or PIPOX. Closed in the default model.
- glycine + H2O + O2 -> glyoxalate + H+ + H2O2 + NH3 in the peroxisome. MAR04789 (EC 1.4.3.3), encoded by DAO. Closed in the default model.
- alanine + glyoxalate -> glycine + pyruvate in the peroxisome. MAR04791 (EC 2.6.1.44), encoded by AGXT. Closed in the default model.
- pyruvate + serine -> alanine + hydroxypyruvate in the peroxisome. MAR04467 (EC 2.6.1.51), encoded by AGXT. Closed in the default model.
- aminoacetone + H2O + O2 -> H+ + H2O2 + methylglyoxal + NH3 in the cytosol. MAR03852 (EC 1.4.3.21), encoded by AOC3.
- H+ + methylglyoxal + NADH -> D-lactaldehyde + NAD+ in the cytosol. MAR03856 (EC 1.1.1.79, 1.1.1.81), encoded by GRHPR.
- H+ + L-2-amino-3-oxobutanoic acid -> aminoacetone + CO2 in the mitochondria. MAR03860, no gene assigned.
- 2-amino-3-oxoadipate + CoA -> glycine + succinyl-CoA in the mitochondria. MAR03939 (EC 2.3.1.37), encoded by ALAS1 or ALAS2 or CPNE7. PMID 7592562. Closed in the default model.
- ATP + creatine <-> ADP + creatine-phosphate + H+ in the cytosol. MAR04584 (EC 2.7.3.2), encoded by CKM or CKMT2 or CKB or CKMT1A or CKMT1B.
- choline + NAD+ -> betaine_aldehyde + H+ + NADH in the cytosol. MAR04696 (EC 1.1.99.1), encoded by CHDH.
- betaine_aldehyde + H2O + NAD+ -> betaine + 2 H+ + NADH in the cytosol. MAR04697 (EC 1.2.1.8), encoded by ALDH7A1. PMID 10505788, 7646513.
- betaine + homocysteine -> dimethylglycine + methionine in the cytosol. MAR04699 (EC 2.1.1.5), encoded by BHMT2 or BHMT. Closed in the default model.
- betaine_aldehyde + H2O + NADP+ -> betaine + 2 H+ + NADPH in the cytosol. MAR04698 (EC 1.2.1.8), encoded by ALDH7A1. PMID 10505788, 7646513. Closed in the default model.
- alanine + glyoxalate -> glycine + pyruvate in the mitochondria. MAR04788 (EC 2.6.1.44), encoded by AGXT2 or AGXT.
- dimethylglycine + FAD + H2O -> FADH2 + formaldehyde + sarcosine in the mitochondria. MAR08439 (EC 1.5.8.4), encoded by DMGDH.
- choline + FAD -> betaine_aldehyde + FADH2 in the mitochondria. MAR08441 (EC 1.1.99.1), encoded by CHDH.
- betaine_aldehyde + H2O + NAD+ -> betaine + 2 H+ + NADH in the mitochondria. MAR08440 (EC 1.2.1.8), encoded by ALDH7A1.
- ATP + homoserine -> ADP + H+ + O-phospho-L-homoserine in the cytosol. MAR09718 (EC 2.7.1.39), no gene assigned.
- H2O + O-phospho-L-homoserine -> Pi + threonine in the cytosol. MAR09486 (EC 4.2.3.1), encoded by THNSL1.
- threonine -> acetaldehyde + glycine in the cytosol. MAR04284, no gene assigned. Closed in the default model.
- threonine -> 2-oxobutyrate + H+ + NH3 in the cytosol. MAR04348 (EC 4.3.1.19), encoded by SDS or SDSL.
- 2-oxobutyrate + CoA + NAD+ -> CO2 + NADH + propanoyl-CoA in the cytosol. MAR08442 (EC 1.2.7.2), no gene assigned. Closed in the default model.
- 6 ATP + 6 glutamate + THF -> 6 ADP + 6 H+ + 6 Pi + THF-hexaglutamate in the cytosol. MAR05392 (EC 6.3.2.17), encoded by FPGS. PMID 16859665, 2645826, 2695555, 7027025, 7142207.
- 6 H2O + THF-hexaglutamate -> 6 glutamate + THF in the cytosol. MAR05393 (EC 3.4.19.9), encoded by GGH. PMID 12909365, 16859665.
- glyoxalate + H+ + NADPH <-> glycolate + NADP+ in the cytosol. MAR07702 (EC 1.1.1.79, 1.1.1.81), encoded by GRHPR.
- glycolate + O2 -> glyoxalate + H2O2 in the cytosol. MAR07703 (EC 1.1.3.15), encoded by HAO1 or HAO2. Closed in the default model.